One subsystem of AGORA2 Eisenbergiella nov ERR2221178, a genome-scale metabolic model of Eisenbergiella nov ERR2221178, version 2.01: 15 reactions and 29 genes.

1. D-Fructose 1-Phosphate D-Glyceraldehyde-3-Phosphate-Lyase, EC 4.1.2.13
   D-Fructose 1-phosphate ⇌ Dihydroxyacetone phosphate + D-Glyceraldehyde  (cytosol)
   Genes: ERR2221178.contigs.RAST.CDS.5294 or ERR2221178.contigs.RAST.CDS.6705 or ERR2221178.contigs.RAST.CDS.2712

2. Rhamnulose-1-phosphate aldolase, EC 4.1.2.19
   L-Rhamnulose 1-phosphate ⇌ Dihydroxyacetone phosphate + (S)-lactaldehyde  (cytosol)
   Genes: ERR2221178.contigs.RAST.CDS.553

3. L-fucose isomerase, EC 5.3.1.25
   L-fucose ⇌ L-fuculose  (cytosol)
   Genes: ERR2221178.contigs.RAST.CDS.518

4. L-fuculokinase, EC 2.7.1.51
   ATP + L-fuculose → ADP + L-Fuculose 1-phosphate + H+  (cytosol)
   Genes: ERR2221178.contigs.RAST.CDS.519

5. Mannose-1-Phosphate Guanylyltransferase (GDP), EC 2.7.7.22
   GDP + H+ + D-Mannose 1-phosphate → GDP-alpha-D-mannose(2-) + phosphate  (cytosol)
   Genes: ERR2221178.contigs.RAST.CDS.1076 or ERR2221178.contigs.RAST.CDS.1473

6. GDP-D-Mannose Dehydratase, EC 4.2.1.47
   GDP-alpha-D-mannose(2-) → GDP-4-dehydro-6-deoxy-alpha-D-mannose(2-) + H2O  (cytosol)
   Genes: ERR2221178.contigs.RAST.CDS.1073

7. GDP-L-Fucose Synthase, EC 1.1.1.271
   GDP-4-dehydro-6-deoxy-alpha-D-mannose(2-) + H+ + NADPH → GDP-L-fucose(2-) + NADP+  (cytosol)
   Genes: ERR2221178.contigs.RAST.CDS.1075

8. Alpha-galactosidase (EC 3.2.1.22)
   H2O + mannotriose (beta-1,4) ⇌ D-Galactose + Melibiose  (cytosol)
   Genes: ERR2221178.contigs.RAST.CDS.2842 or ERR2221178.contigs.RAST.CDS.905 or ERR2221178.contigs.RAST.CDS.3504 or ERR2221178.contigs.RAST.CDS.5859 or ERR2221178.contigs.RAST.CDS.4777 or ERR2221178.contigs.RAST.CDS.2943 or ERR2221178.contigs.RAST.CDS.3558 or ERR2221178.contigs.RAST.CDS.2398 or ERR2221178.contigs.RAST.CDS.2980

9. Phosphomannomutase, EC 5.4.2.8
   D-Mannose 1-phosphate ⇌ D-Mannose 6-phosphate  (cytosol)
   Genes: ERR2221178.contigs.RAST.CDS.1474

10. Mannose-6-Phosphate Isomerase, EC 5.3.1.8
   D-Mannose 6-phosphate ⇌ D-Fructose 6-phosphate  (cytosol)
   Genes: ERR2221178.contigs.RAST.CDS.558 or ERR2221178.contigs.RAST.CDS.1472 or ERR2221178.contigs.RAST.CDS.5136

11. D-Fructose-6-phosphate D-erythrose-4-phosphate-lyase, EC 4.1.2.22
   D-Fructose 6-phosphate + phosphate → Acetyl phosphate + D-Erythrose 4-phosphate + H2O  (cytosol)
   Genes: ERR2221178.contigs.RAST.CDS.6684

12. L-rhamnose isomerase, EC 5.3.1.14
   L-Rhamnose ⇌ L-Rhamnulose  (cytosol)
   Genes: ERR2221178.contigs.RAST.CDS.6030

13. rhamnulokinase, EC 2.7.1.5
   ATP + L-Rhamnulose → ADP + H+ + L-Rhamnulose 1-phosphate  (cytosol)
   Genes: ERR2221178.contigs.RAST.CDS.6029

14. D-Sorbitol Dehydrogenase (D-Fructose Producing), EC 1.1.1.14, 1.1.1.15
   NAD+ + D-glucitol → D-Fructose + H+ + NADH  (cytosol)
   Genes: ERR2221178.contigs.RAST.CDS.178 or ERR2221178.contigs.RAST.CDS.416

15. Hexokinase (D-Fructose:ATP), EC 2.7.1.1, 2.7.1.4
   ATP + D-Fructose → ADP + D-Fructose 6-phosphate + H+  (cytosol)
   Genes: ERR2221178.contigs.RAST.CDS.5415

Subsystem: Fructose and mannose metabolism